Cardiolipin Biosynthesis CL(a-13:0/i-24:0/i-24:0/i-16:0) (SMP0049115, PW050023)

Organism: Homo sapiens
Category: Disease

Description
Cardiolipin (CL) is an important component of the inner mitochondrial membrane where it constitutes about 20% of the total lipid composition. It is essential for the optimal function of numerous enzymes that are involved in mitochondrial energy metabolism. (Wikipedia) Cardiolipin biosynthesis occurs mainly in the mitochondria, but there also exists an alternative synthesis route for CDP-diacylglycerol that takes place in the endoplasmic reticulum. This second route may supplement this pathway. All membrane-localized enzymes are coloured dark green in the image. First, dihydroxyacetone phosphate (or glycerone phosphate) from glycolysis is used by the cytosolic enzyme glycerol-3-phosphate dehydrogenase [NAD(+)] to synthesize sn-glycerol 3-phosphate. Second, the mitochondrial outer membrane enzyme glycerol-3-phosphate acyltransferase esterifies an acyl-group to the sn-1 position of sn-glycerol 3-phosphate to form 1-acyl-sn-glycerol 3-phosphate (lysophosphatidic acid or LPA). Third, the enzyme 1-acyl-sn-glycerol-3-phosphate acyltransferase converts LPA into phosphatidic acid (PA or 1,2-diacyl-sn-glycerol 3-phosphate) by esterifying an acyl-group to the sn-2 position of the glycerol backbone. PA is then transferred to the inner mitochondrial membrane to continue cardiolipin synthesis. Fourth, magnesium-dependent phosphatidate cytidylyltransferase catalyzes the conversion of PA into CDP-diacylglycerol. Fifth, CDP-diacylglycerol--glycerol-3-phosphate 3-phosphatidyltransferase synthesizes phosphatidylglycerophosphate (PGP). Sixth, phosphatidylglycerophosphatase and protein-tyrosine phosphatase dephosphorylates PGP to form phosphatidylglycerol (PG). Last, cardiolipin synthase catalyzes the synthesis of cardiolipin by transferring a phosphatidyl group from a second CDP-diacylglycerol to PG. It requires a divalent metal cation cofactor. Newly synthesized cardiolipins undergo remodeling, a process carried out by the enzyme tafazzin. A mutated tafazzin gene disrupts this post-synthetic remodeling and causes Barth syndrome (BTHS), an X-linked human disease (PMID: 16973164). BTHS patients seem to lack acyl specificity and consequently, many potential cardiolipin species can exist (PMID: 16226238).

Steps
1. NADH + Dihydroxyacetone phosphate + Hydrogen Ion => NAD + Glycerol 3-phosphate; enzyme: Glycerol-3-phosphate dehydrogenase [NAD(+)], cytoplasmic (GPD1)
2. Anteisotridecanoyl-CoA + Glycerol 3-phosphate => Coenzyme A + LPA(a-13:0/0:0); enzyme: Glycerol-3-phosphate acyltransferase 1, mitochondrial (GPAM)
3. Isotetracosanoyl-CoA + LPA(a-13:0/0:0) => Coenzyme A + PA(a-13:0/i-24:0); enzyme: 1-acyl-sn-glycerol-3-phosphate acyltransferase epsilon (AGPAT5)
4. PA(a-13:0/i-24:0) + Cytidine triphosphate => CDP-DG(a-13:0/i-24:0) + Pyrophosphate; enzyme: Phosphatidate cytidylyltransferase 2 (CDS2); EC 2.7.7.41
5. CDP-DG(a-13:0/i-24:0) + Glycerol 3-phosphate => Cytidine monophosphate + PGP(a-13:0/i-24:0); enzyme: CDP-diacylglycerol--glycerol-3-phosphate 3-phosphatidyltransferase, mitochondrial (PGS1); EC 2.7.8.5
6. Water + PGP(a-13:0/i-24:0) => PG(a-13:0/i-24:0) + Phosphate; enzyme: Phosphatidylglycerophosphatase and protein-tyrosine phosphatase 1 (PTPMT1)
7. PG(a-13:0/i-24:0) + CDP-DG(i-24:0/i-16:0) => Cytidine monophosphate + CL(a-13:0/i-24:0/i-24:0/i-16:0); enzyme: Cardiolipin synthase (CRLS1)

Linked pathways
Glycolysis via Dihydroxyacetone phosphate

Proteins
Phosphatidate cytidylyltransferase 2 (CDS2, O95674); Cardiolipin synthase (CRLS1, Q9UJA2); CDP-diacylglycerol--glycerol-3-phosphate 3-phosphatidyltransferase, mitochondrial (PGS1, Q32NB8); Glycerol-3-phosphate acyltransferase 1, mitochondrial (GPAM, Q9HCL2); Glycerol-3-phosphate dehydrogenase [NAD(+)], cytoplasmic (GPD1, P21695); Phosphatidylglycerophosphatase and protein-tyrosine phosphatase 1 (PTPMT1, Q8WUK0); 1-acyl-sn-glycerol-3-phosphate acyltransferase epsilon (AGPAT5, Q9NUQ2)

Metabolites
Anteisotridecanoyl-CoA; CDP-DG(a-13:0/i-24:0); CDP-DG(i-24:0/i-16:0); CL(a-13:0/i-24:0/i-24:0/i-16:0); Coenzyme A; Cytidine monophosphate; Cytidine triphosphate; Dihydroxyacetone phosphate; Glycerol 3-phosphate; Hydrogen Ion; Isotetracosanoyl-CoA; LPA(a-13:0/0:0); NAD; NADH; PA(a-13:0/i-24:0); PG(a-13:0/i-24:0); PGP(a-13:0/i-24:0); Phosphate; Pyrophosphate; Water

References
PMID 16678169, PMID 21173190, PMID 22409430, PMID 18238778, PMID 16460752, PMID 24549054, PMID 7772607, PMID 14702039, PMID 17974005